Biosynthesis of amino acids - Halomonas halophila
KEGG pathway hhao01230
Organism: Halomonas halophila (Prokaryotes > Bacteria > other Gammaproteobacteria > Halomonas)
Derived from the reference map by orthology, which does not show that the pathway is active here.
Class: Pathway map

This map presents a modular architecture of the biosynthesis pathways of twenty amino acids, which may be viewed as consisting of the core part and its extensions. The core part is the KEGG module for conversion of three-carbon compounds from glyceraldehyde-3P to pyruvate, together with the pathways around serine and glycine. This KEGG module is the most conserved one in the KEGG MODULE database and is found in almost all the completely sequenced genomes. The extensions are the pathways containing the reaction modules RM001, RM033, RM032, and RM002 for biosynthesis of branched-chain amino acids (left) and basic amino acids (bottom), and the pathways for biosynthesis of histidine and aromatic amino acids (top right). It is interesting to note that the so-called essential amino acids that cannot be synthesized in human and other organisms generally appear in these extensions. Furthermore, the bottom extension of basic amino acids appears to be most divergent containing multiple pathways for lysine biosynthesis and multiple gene sets for arginine biosynthesis.

Valine/isoleucine biosynthesis, pyruvate => valine / 2-oxobutanoate => isoleucine (module M00019, complete in this genome):
Step 1: Pyruvate => (S)-2-Acetolactate. (S)-2-Acetolactate + CO2 <=> 2 Pyruvate (R00226, EC 2.2.1.6). Catalysed by acetolactate synthase I/II/III large subunit: QWG60_09640, QWG60_14950, QWG60_15125; acetolactate synthase I/III small subunit: ilvN (QWG60_14945).
Step 2: (S)-2-Acetolactate <=> 3-Hydroxy-3-methyl-2-oxobutanoic acid (R05071, EC 1.1.1.86). Catalysed by ketol-acid reductoisomerase: ilvC (QWG60_14935).
Step 3: 3-Hydroxy-3-methyl-2-oxobutanoic acid => (R)-2,3-Dihydroxy-3-methylbutanoate. (R)-2,3-Dihydroxy-3-methylbutanoate + NADP+ <=> 3-Hydroxy-3-methyl-2-oxobutanoic acid + NADPH + H+ (R04440, EC 1.1.1.86). Catalysed by ketol-acid reductoisomerase: ilvC.
* Alternative to steps 2-3: (S)-2-Acetolactate => (R)-2,3-Dihydroxy-3-methylbutanoate. (R)-2,3-Dihydroxy-3-methylbutanoate + NADP+ <=> (S)-2-Acetolactate + NADPH + H+ (R04439, EC 1.1.1.86). Catalysed by ketol-acid reductoisomerase: ilvC.
Step 4: (R)-2,3-Dihydroxy-3-methylbutanoate => 3-Methyl-2-oxobutanoic acid. (R)-2,3-Dihydroxy-3-methylbutanoate <=> 3-Methyl-2-oxobutanoic acid + H2O (R04441, EC 4.2.1.9). Catalysed by dihydroxy-acid dehydratase: ilvD (QWG60_02860), ilvD (QWG60_03905).
Step 5: 3-Methyl-2-oxobutanoic acid <=> L-Valine. L-Valine + 2-Oxoglutarate <=> 3-Methyl-2-oxobutanoic acid + L-Glutamate (R01214, EC 2.6.1.42). Catalysed by branched-chain amino acid aminotransferase: QWG60_02030.
Step 6: New starting compound: 2-Oxobutanoate => (S)-2-Aceto-2-hydroxybutanoate. Pyruvate + 2-Oxobutanoate <=> (S)-2-Aceto-2-hydroxybutanoate + CO2 (R08648, EC 2.2.1.6). Catalysed by acetolactate synthase I/II/III large subunit: QWG60_09640, QWG60_14950, QWG60_15125; acetolactate synthase I/III small subunit: ilvN.
Step 7: (S)-2-Aceto-2-hydroxybutanoate <=> (R)-3-Hydroxy-3-methyl-2-oxopentanoate (R05069, EC 1.1.1.86). Catalysed by ketol-acid reductoisomerase: ilvC.
Step 8: (R)-3-Hydroxy-3-methyl-2-oxopentanoate => (R)-2,3-Dihydroxy-3-methylpentanoate. (R)-2,3-Dihydroxy-3-methylpentanoate + NADP+ <=> (R)-3-Hydroxy-3-methyl-2-oxopentanoate + NADPH + H+ (R05068, EC 1.1.1.86). Catalysed by ketol-acid reductoisomerase: ilvC.
Step 9: (R)-2,3-Dihydroxy-3-methylpentanoate => (S)-3-Methyl-2-oxopentanoic acid. (R)-2,3-Dihydroxy-3-methylpentanoate <=> (S)-3-Methyl-2-oxopentanoic acid + H2O (R05070, EC 4.2.1.9). Catalysed by dihydroxy-acid dehydratase: ilvD.
Step 10: (S)-3-Methyl-2-oxopentanoic acid <=> L-Isoleucine. L-Isoleucine + 2-Oxoglutarate <=> (S)-3-Methyl-2-oxopentanoic acid + L-Glutamate (R02199, EC 2.6.1.42). Catalysed by branched-chain amino acid aminotransferase: QWG60_02030.

Lysine biosynthesis, succinyl-DAP pathway, aspartate => lysine (module M00016, complete in this genome):
Step 1: L-Aspartate => 4-Phospho-L-aspartate. ATP + L-Aspartate <=> ADP + 4-Phospho-L-aspartate (R00480, EC 2.7.2.4). Catalysed by aspartate kinase: QWG60_14165.
Step 2: 4-Phospho-L-aspartate => L-Aspartate 4-semialdehyde. L-Aspartate 4-semialdehyde + Orthophosphate + NADP+ <=> 4-Phospho-L-aspartate + NADPH + H+ (R02291, EC 1.2.1.11). Catalysed by aspartate-semialdehyde dehydrogenase: asd (QWG60_07185).
Step 3: L-Aspartate 4-semialdehyde => (2S,4S)-4-Hydroxy-2,3,4,5-tetrahydrodipicolinate. L-Aspartate 4-semialdehyde + Pyruvate <=> (2S,4S)-4-Hydroxy-2,3,4,5-tetrahydrodipicolinate + H2O (R10147, EC 4.3.3.7). Catalysed by 4-hydroxy-tetrahydrodipicolinate synthase: dapA (QWG60_13585).
Step 4: (2S,4S)-4-Hydroxy-2,3,4,5-tetrahydrodipicolinate => 2,3,4,5-Tetrahydrodipicolinate. 2,3,4,5-Tetrahydrodipicolinate + NAD+ + H2O <=> (2S,4S)-4-Hydroxy-2,3,4,5-tetrahydrodipicolinate + NADH + H+ (R04198, EC 1.17.1.8). Catalysed by 4-hydroxy-tetrahydrodipicolinate reductase: dapB (QWG60_15775). Alternatively: 2,3,4,5-Tetrahydrodipicolinate + NADP+ + H2O <=> (2S,4S)-4-Hydroxy-2,3,4,5-tetrahydrodipicolinate + NADPH + H+ (R04199, EC 1.17.1.8). Catalysed by 4-hydroxy-tetrahydrodipicolinate reductase: dapB.
Step 5: 2,3,4,5-Tetrahydrodipicolinate => N-Succinyl-2-L-amino-6-oxoheptanedioate. Succinyl-CoA + 2,3,4,5-Tetrahydrodipicolinate + H2O <=> CoA + N-Succinyl-2-L-amino-6-oxoheptanedioate (R04365, EC 2.3.1.117). Catalysed by 2,3,4,5-tetrahydropyridine-2,6-dicarboxylate N-succinyltransferase: dapD (QWG60_14505).
Step 6: N-Succinyl-2-L-amino-6-oxoheptanedioate => N-Succinyl-LL-2,6-diaminoheptanedioate. N-Succinyl-LL-2,6-diaminoheptanedioate + 2-Oxoglutarate <=> N-Succinyl-2-L-amino-6-oxoheptanedioate + L-Glutamate (R04475, EC 2.6.1.17). Catalysed by acetylornithine/N-succinyldiaminopimelate aminotransferase: QWG60_02360; N-succinyldiaminopimelate aminotransferase: dapC (QWG60_14495).
Step 7: N-Succinyl-LL-2,6-diaminoheptanedioate => LL-2,6-Diaminoheptanedioate. N-Succinyl-LL-2,6-diaminoheptanedioate + H2O <=> Succinate + LL-2,6-Diaminoheptanedioate (R02734, EC 3.5.1.18). Catalysed by succinyl-diaminopimelate desuccinylase: dapE (QWG60_14510).
Step 8: LL-2,6-Diaminoheptanedioate <=> meso-2,6-Diaminoheptanedioate (R02735, EC 5.1.1.7). Catalysed by diaminopimelate epimerase: dapF (QWG60_15940).
Step 9: meso-2,6-Diaminoheptanedioate => L-Lysine. meso-2,6-Diaminoheptanedioate <=> L-Lysine + CO2 (R00451, EC 4.1.1.20). Catalysed by diaminopimelate decarboxylase: lysA (QWG60_15935).

Histidine biosynthesis, PRPP => histidine (module M00026, complete in this genome):
Step 1: 5-Phospho-alpha-D-ribose 1-diphosphate => 1-(5-Phospho-D-ribosyl)-ATP. 1-(5-Phospho-D-ribosyl)-ATP + Diphosphate <=> ATP + 5-Phospho-alpha-D-ribose 1-diphosphate (R01071, EC 2.4.2.17). Catalysed by ATP phosphoribosyltransferase: hisG (QWG60_11005); ATP phosphoribosyltransferase regulatory subunit: QWG60_04400.
Step 2: 1-(5-Phospho-D-ribosyl)-ATP => Phosphoribosyl-AMP. 1-(5-Phospho-D-ribosyl)-ATP + H2O <=> Phosphoribosyl-AMP + Diphosphate (R04035, EC 3.6.1.31). Catalysed by phosphoribosyl-ATP pyrophosphohydrolase: QWG60_14325.
Step 3: Phosphoribosyl-AMP => 5-(5-Phospho-D-ribosylaminoformimino)-1-(5-phosphoribosyl)-imidazole-4-carboxamide. Phosphoribosyl-AMP + H2O <=> 5-(5-Phospho-D-ribosylaminoformimino)-1-(5-phosphoribosyl)-imidazole-4-carboxamide (R04037, EC 3.5.4.19). Catalysed by phosphoribosyl-AMP cyclohydrolase: hisI (QWG60_08455).
Step 4: 5-(5-Phospho-D-ribosylaminoformimino)-1-(5-phosphoribosyl)-imidazole-4-carboxamide <=> N-(5'-Phospho-D-1'-ribulosylformimino)-5-amino-1-(5''-phospho-D-ribosyl)-4-imidazolecarboxamide (R04640, EC 5.3.1.16). Catalysed by phosphoribosylformimino-5-aminoimidazole carboxamide ribotide isomerase: hisA (QWG60_01415).
Step 5: N-(5'-Phospho-D-1'-ribulosylformimino)-5-amino-1-(5''-phospho-D-ribosyl)-4-imidazolecarboxamide => D-erythro-1-(Imidazol-4-yl)glycerol 3-phosphate. N-(5'-Phospho-D-1'-ribulosylformimino)-5-amino-1-(5''-phospho-D-ribosyl)-4-imidazolecarboxamide + L-Glutamine <=> D-erythro-1-(Imidazol-4-yl)glycerol 3-phosphate + 1-(5'-Phosphoribosyl)-5-amino-4-imidazolecarboxamide + L-Glutamate (R04558, EC 4.3.2.10). Catalysed by imidazole glycerol-phosphate synthase subunit HisF: hisF (QWG60_01410); imidazole glycerol-phosphate synthase subunit HisH: hisH (QWG60_01420).
Step 6: D-erythro-1-(Imidazol-4-yl)glycerol 3-phosphate => 3-(Imidazol-4-yl)-2-oxopropyl phosphate. D-erythro-1-(Imidazol-4-yl)glycerol 3-phosphate <=> 3-(Imidazol-4-yl)-2-oxopropyl phosphate + H2O (R03457, EC 4.2.1.19). Catalysed by imidazoleglycerol-phosphate dehydratase: hisB (QWG60_01425).
Step 7: 3-(Imidazol-4-yl)-2-oxopropyl phosphate => L-Histidinol phosphate. L-Histidinol phosphate + 2-Oxoglutarate <=> 3-(Imidazol-4-yl)-2-oxopropyl phosphate + L-Glutamate (R03243, EC 2.6.1.9). Catalysed by histidinol-phosphate aminotransferase: hisC (QWG60_01365), QWG60_09865.
Step 8: L-Histidinol phosphate => L-Histidinol. L-Histidinol phosphate + H2O <=> L-Histidinol + Orthophosphate (R03013, EC 3.1.3.15). Catalysed by histidinol-phosphatase: QWG60_03970.
Step 9: L-Histidinol => L-Histidinal. L-Histidinol + NAD+ <=> L-Histidinal + NADH + H+ (R03012, EC 1.1.1.23). Catalysed by histidinol dehydrogenase: hisD (QWG60_11000).
Step 10: L-Histidinal => L-Histidine. L-Histidinal + H2O + NAD+ <=> L-Histidine + NADH + H+ (R01163, EC 1.1.1.23). Catalysed by histidinol dehydrogenase: hisD.

Shikimate pathway, phosphoenolpyruvate + erythrose-4P => chorismate (module M00022, complete in this genome):
Step 1: Phosphoenolpyruvate + D-Erythrose 4-phosphate => 2-Dehydro-3-deoxy-D-arabino-heptonate 7-phosphate. Phosphoenolpyruvate + D-Erythrose 4-phosphate + H2O <=> 2-Dehydro-3-deoxy-D-arabino-heptonate 7-phosphate + Orthophosphate (R01826, EC 2.5.1.54). Catalysed by 3-deoxy-7-phosphoheptulonate synthase: QWG60_10550, QWG60_14355.
Step 2: 2-Dehydro-3-deoxy-D-arabino-heptonate 7-phosphate => 3-Dehydroquinate. 2-Dehydro-3-deoxy-D-arabino-heptonate 7-phosphate <=> 3-Dehydroquinate + Orthophosphate (R03083, EC 4.2.3.4). Catalysed by 3-dehydroquinate synthase: aroB (QWG60_14225).
Step 3: 3-Dehydroquinate => 3-Dehydroshikimate. 3-Dehydroquinate <=> 3-Dehydroshikimate + H2O (R03084, EC 4.2.1.10). Catalysed by 3-dehydroquinate dehydratase II: aroQ (QWG60_01685).
Step 4: 3-Dehydroshikimate => Shikimate. Shikimate + NADP+ <=> 3-Dehydroshikimate + NADPH + H+ (R02413, EC 1.1.1.25). Catalysed by shikimate dehydrogenase: aroE (QWG60_02155).
Step 5: Shikimate => Shikimate 3-phosphate. ATP + Shikimate <=> ADP + Shikimate 3-phosphate (R02412, EC 2.7.1.71). Catalysed by shikimate kinase: aroK (QWG60_14230).
Step 6: Shikimate 3-phosphate => 5-O-(1-Carboxyvinyl)-3-phosphoshikimate. Phosphoenolpyruvate + Shikimate 3-phosphate <=> Orthophosphate + 5-O-(1-Carboxyvinyl)-3-phosphoshikimate (R03460, EC 2.5.1.19). Catalysed by cyclohexadieny/prephenate dehydrogenase / 3-phosphoshikimate 1-carboxyvinyltransferase: QWG60_09375.
Step 7: 5-O-(1-Carboxyvinyl)-3-phosphoshikimate => Chorismate. 5-O-(1-Carboxyvinyl)-3-phosphoshikimate <=> Chorismate + Orthophosphate (R01714, EC 4.2.3.5). Catalysed by chorismate synthase: aroC (QWG60_12645).

Tryptophan biosynthesis, chorismate => tryptophan (module M00023, complete in this genome):
Step 1: Chorismate => Anthranilate. Chorismate + Ammonia <=> Anthranilate + Pyruvate + H2O (R00985, EC 4.1.3.27). Catalysed by anthranilate synthase component I: trpE (QWG60_12550); anthranilate synthase component II: QWG60_12545. Alternatively: Chorismate + L-Glutamine <=> Anthranilate + Pyruvate + L-Glutamate (R00986, EC 4.1.3.27). Catalysed by anthranilate synthase component I: trpE; anthranilate synthase component II: QWG60_12545.
Step 2: Anthranilate => N-(5-Phospho-D-ribosyl)anthranilate. N-(5-Phospho-D-ribosyl)anthranilate + Diphosphate <=> Anthranilate + 5-Phospho-alpha-D-ribose 1-diphosphate (R01073, EC 2.4.2.18). Catalysed by anthranilate phosphoribosyltransferase: trpD (QWG60_12540).
Step 3: N-(5-Phospho-D-ribosyl)anthranilate <=> 1-(2-Carboxyphenylamino)-1-deoxy-D-ribulose 5-phosphate (R03509, EC 5.3.1.24). Catalysed by phosphoribosylanthranilate isomerase: QWG60_07200.
Step 4: 1-(2-Carboxyphenylamino)-1-deoxy-D-ribulose 5-phosphate => Indoleglycerol phosphate. 1-(2-Carboxyphenylamino)-1-deoxy-D-ribulose 5-phosphate <=> Indoleglycerol phosphate + CO2 + H2O (R03508, EC 4.1.1.48). Catalysed by indole-3-glycerol phosphate synthase: trpC (QWG60_12535).
Step 5: Indoleglycerol phosphate => L-Tryptophan. L-Serine + Indoleglycerol phosphate <=> L-Tryptophan + D-Glyceraldehyde 3-phosphate + H2O (R02722, EC 4.2.1.20). Catalysed by tryptophan synthase alpha chain: trpA (QWG60_02265), trpA (QWG60_07210); tryptophan synthase beta chain: trpB (QWG60_02260), trpB (QWG60_07205).

Ornithine biosynthesis, glutamate => ornithine (module M00028, complete in this genome):
Step 1: L-Glutamate => N-Acetyl-L-glutamate. Acetyl-CoA + L-Glutamate <=> CoA + N-Acetyl-L-glutamate (R00259, EC 2.3.1.1). Catalysed by glutamate N-acetyltransferase / amino-acid N-acetyltransferase: argJ (QWG60_10820); amino-acid N-acetyltransferase: argA (QWG60_13965).
Step 2: N-Acetyl-L-glutamate => N-Acetyl-L-glutamate 5-phosphate. ATP + N-Acetyl-L-glutamate <=> ADP + N-Acetyl-L-glutamate 5-phosphate (R02649, EC 2.7.2.8). Catalysed by acetylglutamate kinase: argB (QWG60_14610).
Step 3: N-Acetyl-L-glutamate 5-phosphate => N-Acetyl-L-glutamate 5-semialdehyde. N-Acetyl-L-glutamate 5-semialdehyde + Orthophosphate + NADP+ <=> N-Acetyl-L-glutamate 5-phosphate + NADPH + H+ (R03443, EC 1.2.1.38). Catalysed by N-acetyl-gamma-glutamyl-phosphate reductase: argC (QWG60_16700).
Step 4: N-Acetyl-L-glutamate 5-semialdehyde => N-Acetylornithine. N-Acetylornithine + 2-Oxoglutarate <=> N-Acetyl-L-glutamate 5-semialdehyde + L-Glutamate (R02283, EC 2.6.1.11). Catalysed by acetylornithine/N-succinyldiaminopimelate aminotransferase: QWG60_02360.
Step 5: N-Acetylornithine => L-Ornithine. N-Acetylornithine + H2O <=> Acetate + L-Ornithine (R00669, EC 3.5.1.16). Catalysed by acetylornithine deacetylase: argE (QWG60_05220). Alternatively: N-Acetylornithine + L-Glutamate <=> L-Ornithine + N-Acetyl-L-glutamate (R02282, EC 2.3.1.35). Catalysed by glutamate N-acetyltransferase / amino-acid N-acetyltransferase: argJ.

Glycolysis, core module involving three-carbon compounds (module M00002, complete in this genome):
Step 1: Glycerone phosphate <=> D-Glyceraldehyde 3-phosphate. D-Glyceraldehyde 3-phosphate <=> Glycerone phosphate (R01015, EC 5.3.1.1). Catalysed by triosephosphate isomerase (TIM): tpiA (QWG60_15730).
Step 2: D-Glyceraldehyde 3-phosphate <=> 3-Phospho-D-glyceroyl phosphate. D-Glyceraldehyde 3-phosphate + Orthophosphate + NAD+ <=> 3-Phospho-D-glyceroyl phosphate + NADH + H+ (R01061, EC 1.2.1.12). Catalysed by glyceraldehyde 3-phosphate dehydrogenase (phosphorylating): QWG60_07070, gap (QWG60_15870).
Step 3: 3-Phospho-D-glyceroyl phosphate <=> 3-Phospho-D-glycerate. ATP + 3-Phospho-D-glycerate <=> ADP + 3-Phospho-D-glyceroyl phosphate (R01512, EC 2.7.2.3). Catalysed by phosphoglycerate kinase: QWG60_01205.
Step 4: 3-Phospho-D-glycerate <=> 2-Phospho-D-glycerate. 2-Phospho-D-glycerate <=> 3-Phospho-D-glycerate (R01518, EC 5.4.2.11, 5.4.2.12). Catalysed by 2,3-bisphosphoglycerate-dependent phosphoglycerate mutase: QWG60_15145; 2,3-bisphosphoglycerate-independent phosphoglycerate mutase: gpmI (QWG60_00185).
Step 5: 2-Phospho-D-glycerate <=> Phosphoenolpyruvate. 2-Phospho-D-glycerate <=> Phosphoenolpyruvate + H2O (R00658, EC 4.2.1.11). Catalysed by enolase 1/2/3: eno (QWG60_14200).
Step 6: Phosphoenolpyruvate => Pyruvate. ATP + Pyruvate <=> ADP + Phosphoenolpyruvate (R00200, EC 2.7.1.40). Catalysed by pyruvate kinase: pyk (QWG60_03170), pyk (QWG60_15875).

Threonine biosynthesis, aspartate => homoserine => threonine (module M00018, complete in this genome):
Step 1: L-Aspartate => 4-Phospho-L-aspartate. Reaction R00480 (QWG60_14165), as in step 1 of module M00016.
Step 2: 4-Phospho-L-aspartate => L-Aspartate 4-semialdehyde. Reaction R02291 (asd), as in step 2 of module M00016.
Step 3: L-Aspartate 4-semialdehyde => L-Homoserine. L-Homoserine + NAD+ <=> L-Aspartate 4-semialdehyde + NADH + H+ (R01773, EC 1.1.1.3). Catalysed by homoserine dehydrogenase: QWG60_14715. Alternatively: L-Homoserine + NADP+ <=> L-Aspartate 4-semialdehyde + NADPH + H+ (R01775, EC 1.1.1.3). Catalysed by homoserine dehydrogenase: QWG60_14715.
Step 4: L-Homoserine => O-Phospho-L-homoserine. ATP + L-Homoserine <=> ADP + O-Phospho-L-homoserine (R01771, EC 2.7.1.39). Catalysed by homoserine kinase type II: QWG60_01490.
Step 5: O-Phospho-L-homoserine => L-Threonine. O-Phospho-L-homoserine + H2O <=> L-Threonine + Orthophosphate (R01466, EC 4.2.3.1). Catalysed by threonine synthase: thrC (QWG60_14710).

Pentose phosphate pathway, non-oxidative phase, fructose-6P => ribose-5P (module M00007, complete in this genome):
Step 1: D-Fructose 6-phosphate + D-Glyceraldehyde 3-phosphate <=> D-Erythrose 4-phosphate + D-Xylulose 5-phosphate (R01067, EC 2.2.1.1). Catalysed by transketolase: tkt (QWG60_01235).
Step 2: D-Erythrose 4-phosphate + D-Fructose 6-phosphate <=> Sedoheptulose 7-phosphate + D-Glyceraldehyde 3-phosphate. Sedoheptulose 7-phosphate + D-Glyceraldehyde 3-phosphate <=> D-Erythrose 4-phosphate + D-Fructose 6-phosphate (R08575, EC 2.2.1.2). Catalysed by transaldolase: tal (QWG60_06620).
Step 3: Sedoheptulose 7-phosphate + D-Glyceraldehyde 3-phosphate <=> D-Ribose 5-phosphate + D-Xylulose 5-phosphate (R01641, EC 2.2.1.1). Catalysed by transketolase: tkt.
Step 4: D-Xylulose 5-phosphate <=> D-Ribulose 5-phosphate. D-Ribulose 5-phosphate <=> D-Xylulose 5-phosphate (R01529, EC 5.1.3.1). Catalysed by ribulose-phosphate 3-epimerase: rpe (QWG60_12575).
Step 5: D-Ribulose 5-phosphate <=> D-Ribose 5-phosphate. D-Ribose 5-phosphate <=> D-Ribulose 5-phosphate (R01056, EC 5.3.1.6). Catalysed by ribose 5-phosphate isomerase A: rpiA (QWG60_00130).

Serine biosynthesis, glycerate-3P => serine (module M00020, complete in this genome):
Step 1: 3-Phospho-D-glycerate <=> 3-Phosphonooxypyruvate. 3-Phospho-D-glycerate + NAD+ <=> 3-Phosphonooxypyruvate + NADH + H+ (R01513, EC 1.1.1.95). Catalysed by D-3-phosphoglycerate dehydrogenase / 2-oxoglutarate reductase: serA (QWG60_00360).
Step 2: 3-Phosphonooxypyruvate <=> O-Phospho-L-serine. O-Phospho-L-serine + 2-Oxoglutarate <=> 3-Phosphonooxypyruvate + L-Glutamate (R04173, EC 2.6.1.52). Catalysed by phosphoserine aminotransferase: serC (QWG60_09385).
Step 3: O-Phospho-L-serine => L-Serine. O-Phospho-L-serine + H2O <=> L-Serine + Orthophosphate (R00582, EC 3.1.3.3). Catalysed by phosphoserine phosphatase: serB (QWG60_04125).

Citrate cycle, first carbon oxidation, oxaloacetate => 2-oxoglutarate (module M00010, complete in this genome):
Step 1: Oxaloacetate + Acetyl-CoA => Citrate. Citrate + CoA <=> Acetyl-CoA + H2O + Oxaloacetate (R00351, EC 2.3.3.1, 2.3.3.5). Catalysed by citrate synthase: gltA (QWG60_05960); 2-methylcitrate synthase: prpC (QWG60_12450).
Step 2: Citrate => Isocitrate. Citrate <=> cis-Aconitate + H2O (R01325, EC 4.2.1.3). Catalysed by aconitate hydratase: acnA (QWG60_14545); aconitate hydratase 2 / 2-methylisocitrate dehydratase: acnB (QWG60_07680). Then: Isocitrate <=> cis-Aconitate + H2O (R01900, EC 4.2.1.3). Catalysed by aconitate hydratase: acnA; aconitate hydratase 2 / 2-methylisocitrate dehydratase: acnB. Alternatively: Citrate <=> Isocitrate (R01324, EC 4.2.1.3). Catalysed by aconitate hydratase: acnA; aconitate hydratase 2 / 2-methylisocitrate dehydratase: acnB.
Step 3: Isocitrate => 2-Oxoglutarate. Isocitrate + NADP+ <=> Oxalosuccinate + NADPH + H+ (R01899, EC 1.1.1.42). Catalysed by isocitrate dehydrogenase: QWG60_04835, QWG60_06225. Then: Oxalosuccinate <=> 2-Oxoglutarate + CO2 (R00268, EC 1.1.1.42). Catalysed by isocitrate dehydrogenase: QWG60_04835, QWG60_06225. Alternatively: Isocitrate + NADP+ <=> 2-Oxoglutarate + CO2 + NADPH + H+ (R00267, EC 1.1.1.42). Catalysed by isocitrate dehydrogenase: QWG60_04835, QWG60_06225.

Proline biosynthesis, glutamate => proline (module M00015, complete in this genome):
Step 1: L-Glutamate => L-Glutamyl 5-phosphate. ATP + L-Glutamate <=> ADP + L-Glutamyl 5-phosphate (R00239, EC 2.7.2.11). Catalysed by glutamate 5-kinase: proB (QWG60_15080).
Step 2: L-Glutamyl 5-phosphate => L-Glutamate 5-semialdehyde. L-Glutamate 5-semialdehyde + Orthophosphate + NADP+ <=> L-Glutamyl 5-phosphate + NADPH + H+ (R03313, EC 1.2.1.41). Catalysed by glutamate-5-semialdehyde dehydrogenase: QWG60_06890.
Step 3: L-Glutamate 5-semialdehyde => (S)-1-Pyrroline-5-carboxylate. L-Glutamate 5-semialdehyde <=> (S)-1-Pyrroline-5-carboxylate + H2O (R03314). Non-enzymatic.
Step 4: (S)-1-Pyrroline-5-carboxylate => L-Proline. L-Proline + NADP+ <=> (S)-1-Pyrroline-5-carboxylate + NADPH + H+ (R01251, EC 1.5.1.2). Catalysed by pyrroline-5-carboxylate reductase: proC (QWG60_15590).

Arginine biosynthesis, ornithine => arginine (module M00844, complete in this genome):
Step 1: Carbamoyl phosphate + L-Ornithine => L-Citrulline. Carbamoyl phosphate + L-Ornithine <=> Orthophosphate + L-Citrulline (R01398, EC 2.1.3.3). Catalysed by ornithine carbamoyltransferase: argF (QWG60_09560).
Step 2: L-Citrulline + L-Aspartate => N-(L-Arginino)succinate. ATP + L-Citrulline + L-Aspartate <=> AMP + Diphosphate + N-(L-Arginino)succinate (R01954, EC 6.3.4.5). Catalysed by argininosuccinate synthase: QWG60_09545.
Step 3: N-(L-Arginino)succinate => L-Arginine + Fumarate. N-(L-Arginino)succinate <=> Fumarate + L-Arginine (R01086, EC 4.3.2.1). Catalysed by argininosuccinate lyase: argH (QWG60_15925).

Cysteine biosynthesis, serine => cysteine (module M00021, complete in this genome):
Step 1: L-Serine => O-Acetyl-L-serine. L-Serine + Acetyl-CoA <=> O-Acetyl-L-serine + CoA (R00586, EC 2.3.1.30). Catalysed by serine O-acetyltransferase: cysE (QWG60_02235).
Step 2: O-Acetyl-L-serine + Hydrogen sulfide => L-Cysteine. O-Acetyl-L-serine + Hydrogen sulfide <=> L-Cysteine + Acetate (R00897, EC 2.5.1.47). Catalysed by cysteine synthase: cysK (QWG60_06530).

Methionine biosynthesis, aspartate => homoserine => methionine (module M00017, partly present):
Step 1: L-Aspartate => 4-Phospho-L-aspartate. Reaction R00480 (QWG60_14165), as in step 1 of module M00016.
Step 2: 4-Phospho-L-aspartate => L-Aspartate 4-semialdehyde. Reaction R02291 (asd), as in step 2 of module M00016.
Step 3: L-Aspartate 4-semialdehyde => L-Homoserine. Reaction R01773 (QWG60_14715), as in step 3 of module M00018. Alternatively: Reaction R01775 (QWG60_14715), as in step 3 of module M00018.
Step 4: L-Homoserine => O-Succinyl-L-homoserine. Succinyl-CoA + L-Homoserine <=> CoA + O-Succinyl-L-homoserine (R01777, EC 2.3.1.46). Catalysed by homoserine O-acetyltransferase/O-succinyltransferase: QWG60_15600.
Step 5: O-Succinyl-L-homoserine => L-Cystathionine. Reaction R03260. No gene is listed for this step.
Step 6: From the product of step 3: L-Homoserine => O-Phospho-L-homoserine. Reaction R01771 (QWG60_01490), as in step 4 of module M00018.
Step 7: O-Phospho-L-homoserine => L-Cystathionine. Reaction R13363. No gene is listed for this step.
Step 8: L-Cystathionine => L-Homocysteine. L-Cystathionine + H2O <=> L-Homocysteine + Ammonia + Pyruvate (R01286, EC 4.4.1.13). Catalysed by cysteine-S-conjugate beta-lyase: QWG60_14830.
Step 9: L-Homocysteine => L-Methionine. 5-Methyltetrahydrofolate + L-Homocysteine <=> Tetrahydrofolate + L-Methionine (R00946, EC 2.1.1.13). Catalysed by 5-methyltetrahydrofolate--homocysteine methyltransferase: metH (QWG60_08485).

Isoleucine biosynthesis, pyruvate => 2-oxobutanoate (module M00535, partly present):
Step 1: Pyruvate => (R)-2-Methylmalate. Reaction R07399. No gene is listed for this step.
Step 2: (R)-2-Methylmalate => 2-Methylmaleate. (R)-2-Methylmalate <=> 2-Methylmaleate + H2O (R03896, EC 4.2.1.35). Catalysed by 3-isopropylmalate/(R)-2-methylmalate dehydratase large subunit: leuC (QWG60_07170); 3-isopropylmalate/(R)-2-methylmalate dehydratase small subunit: leuD (QWG60_07175).
Step 3: 2-Methylmaleate => D-erythro-3-Methylmalate. 2-Methylmaleate + H2O <=> D-erythro-3-Methylmalate (R03898, EC 4.2.1.35). Catalysed by 3-isopropylmalate/(R)-2-methylmalate dehydratase large subunit: leuC; 3-isopropylmalate/(R)-2-methylmalate dehydratase small subunit: leuD.
Step 4: D-erythro-3-Methylmalate => 2-Oxobutanoate. 2-Oxobutanoate + CO2 + NADH + H+ <=> D-erythro-3-Methylmalate + NAD+ (R00994, EC 1.1.1.85). Catalysed by 3-isopropylmalate dehydrogenase: leuB (QWG60_07180).

Cysteine biosynthesis, methionine => cysteine (module M00609, partly present):
Step 1: L-Methionine => S-Adenosyl-L-methionine. Orthophosphate + Diphosphate + S-Adenosyl-L-methionine <=> ATP + L-Methionine + H2O (R00177, EC 2.5.1.6). Catalysed by S-adenosylmethionine synthetase: metK (QWG60_01240).
Step 2: S-Adenosyl-L-methionine => S-Adenosyl-L-homocysteine. Reaction R10404. No gene is listed for this step.
Step 3: S-Adenosyl-L-homocysteine => S-Ribosyl-L-homocysteine. S-Adenosyl-L-homocysteine + H2O <=> S-Ribosyl-L-homocysteine + Adenine (R00194, EC 3.2.2.9). Catalysed by adenosylhomocysteine nucleosidase: QWG60_02660, mtnN (QWG60_09005).
Step 4: S-Ribosyl-L-homocysteine => L-Homocysteine. S-Ribosyl-L-homocysteine <=> (S)-4,5-Dihydroxypentane-2,3-dione + L-Homocysteine (R01291, EC 4.4.1.21). Catalysed by S-ribosylhomocysteine lyase: QWG60_09000.
Step 5: L-Homocysteine => L-Cystathionine. Reaction R10305. No gene is listed for this step.
Step 6: L-Cystathionine => L-Cysteine. Reaction R01001. No gene is listed for this step.

Tyrosine biosynthesis, chorismate => arogenate => tyrosine (module M00040, partly present):
Step 1: Chorismate <=> Prephenate (R01715, EC 5.4.99.5). Catalysed by chorismate mutase / prephenate dehydratase: pheA (QWG60_09380).
Step 2: Prephenate => L-Arogenate. Reaction R01731. No gene is listed for this step.
Step 3: L-Arogenate => L-Tyrosine. L-Arogenate + NAD+ <=> L-Tyrosine + CO2 + NADH + H+ (R00732, EC 1.3.1.43). Catalysed by cyclohexadieny/prephenate dehydrogenase / 3-phosphoshikimate 1-carboxyvinyltransferase: QWG60_09375.

Formaldehyde assimilation, ribulose monophosphate pathway (module M00345, partly present):
Step 1: D-Ribulose 5-phosphate + Formaldehyde <=> D-arabino-Hex-3-ulose 6-phosphate. Reaction R05338. No gene is listed for this step.
Step 2: D-arabino-Hex-3-ulose 6-phosphate <=> D-Fructose 6-phosphate. Reaction R05339. No gene is listed for this step.
Step 3: D-Fructose 6-phosphate <=> D-Fructose 1,6-bisphosphate. ATP + D-Fructose 6-phosphate <=> ADP + D-Fructose 1,6-bisphosphate (R00756, EC 2.7.1.11). Catalysed by ATP-dependent phosphofructokinase / diphosphate-dependent phosphofructokinase: QWG60_06855.
Step 4: D-Fructose 1,6-bisphosphate <=> D-Glyceraldehyde 3-phosphate. D-Fructose 1,6-bisphosphate <=> Glycerone phosphate + D-Glyceraldehyde 3-phosphate (R01068, EC 4.1.2.13). Catalysed by fructose-bisphosphate aldolase, class II: fba (QWG60_01200); fructose-bisphosphate aldolase, class I: QWG60_01225.

Further reactions:
* N-Acetyl-L-citrulline => L-Citrulline. N-Acetyl-L-citrulline + H2O <=> Acetate + L-Citrulline (R09107, EC 3.5.1.16). Catalysed by acetylornithine deacetylase: argE.
* L-Threonine => 2-Oxobutanoate. L-Threonine <=> 2-Oxobutanoate + Ammonia (R00996, EC 4.3.1.19). Catalysed by threonine dehydratase: ilvA (QWG60_00135).
* Prephenate => Phenylpyruvate. Prephenate <=> Phenylpyruvate + H2O + CO2 (R01373, EC 4.2.1.51). Catalysed by chorismate mutase / prephenate dehydratase: pheA.
* Phenylpyruvate => L-Phenylalanine. L-Phenylalanine + 2-Oxoglutarate <=> Phenylpyruvate + L-Glutamate (R00694, EC 2.6.1.1, 2.6.1.9). Catalysed by aspartate aminotransferase: QWG60_07275; histidinol-phosphate aminotransferase: hisC, QWG60_09865.
* Prephenate => 3-(4-Hydroxyphenyl)pyruvate. Prephenate + NAD+ <=> 3-(4-Hydroxyphenyl)pyruvate + CO2 + NADH + H+ (R01728, EC 1.3.1.12). Catalysed by cyclohexadieny/prephenate dehydrogenase / 3-phosphoshikimate 1-carboxyvinyltransferase: QWG60_09375.
* 3-(4-Hydroxyphenyl)pyruvate => L-Tyrosine. L-Tyrosine + 2-Oxoglutarate <=> 3-(4-Hydroxyphenyl)pyruvate + L-Glutamate (R00734, EC 2.6.1.1, 2.6.1.9). Catalysed by aspartate aminotransferase: QWG60_07275; histidinol-phosphate aminotransferase: hisC, QWG60_09865.
* L-Arogenate => L-Phenylalanine. L-Arogenate <=> L-Phenylalanine + H2O + CO2 (R00691, EC 4.2.1.51). Catalysed by chorismate mutase / prephenate dehydratase: pheA.
* D-Ribose 5-phosphate => 5-Phospho-alpha-D-ribose 1-diphosphate. ATP + D-Ribose 5-phosphate <=> AMP + 5-Phospho-alpha-D-ribose 1-diphosphate (R01049, EC 2.7.6.1). Catalysed by ribose-phosphate pyrophosphokinase: QWG60_11335, QWG60_12265.
* L-Aspartate 4-semialdehyde => L-2,4-Diaminobutanoate. L-Glutamate + L-Aspartate 4-semialdehyde <=> 2-Oxoglutarate + L-2,4-Diaminobutanoate (R06977, EC 2.6.1.76). Catalysed by diaminobutyrate-2-oxoglutarate transaminase: ectB (QWG60_08410).
* 3-Methyl-2-oxobutanoic acid => alpha-Isopropylmalate. alpha-Isopropylmalate + CoA <=> Acetyl-CoA + 3-Methyl-2-oxobutanoic acid + H2O (R01213, EC 2.3.3.13). Catalysed by 2-isopropylmalate synthase: leuA (QWG60_04135).
* alpha-Isopropylmalate => (2R,3S)-3-Isopropylmalate. (2R,3S)-3-Isopropylmalate <=> alpha-Isopropylmalate (R10170, EC 4.2.1.33). Catalysed by 3-isopropylmalate/(R)-2-methylmalate dehydratase large subunit: leuC; 3-isopropylmalate/(R)-2-methylmalate dehydratase small subunit: leuD.
* (2R,3S)-3-Isopropylmalate => 4-Methyl-2-oxopentanoate. (2R,3S)-3-Isopropylmalate + NAD+ <=> 4-Methyl-2-oxopentanoate + CO2 + NADH + H+ (R10052, EC 1.1.1.85). Catalysed by 3-isopropylmalate dehydrogenase: leuB.
* L-Aspartate <=> Oxaloacetate. L-Aspartate + 2-Oxoglutarate <=> Oxaloacetate + L-Glutamate (R00355, EC 2.6.1.1). Catalysed by aspartate aminotransferase: QWG60_07275.
* L-Glutamate => L-Glutamine. ATP + L-Glutamate + Ammonia <=> ADP + Orthophosphate + L-Glutamine (R00253, EC 6.3.1.2). Catalysed by glutamine synthetase: glnA (QWG60_00985), QWG60_11190, QWG60_11245.
* L-Glutamine => L-Glutamate. 2 L-Glutamate + NADP+ <=> L-Glutamine + 2-Oxoglutarate + NADPH + H+ (R00114, EC 1.4.1.13). Catalysed by glutamate synthase (NADPH) large chain: gltB (QWG60_14220); glutamate synthase (NADPH) small chain: QWG60_14215.
* Glycine <=> L-Serine. 5,10-Methylenetetrahydrofolate + Glycine + H2O <=> Tetrahydrofolate + L-Serine (R00945, EC 2.1.2.1). Catalysed by glycine hydroxymethyltransferase: glyA (QWG60_03800), glyA (QWG60_12920).
* L-Serine => Pyruvate. L-Serine <=> Pyruvate + Ammonia (R00220, EC 4.3.1.17, 4.3.1.19). Catalysed by L-serine dehydratase: QWG60_13030; threonine dehydratase: ilvA.
* 2-Oxoglutarate <=> L-Glutamate. L-Alanine + 2-Oxoglutarate <=> Pyruvate + L-Glutamate (R00258, EC 2.6.1.2). Catalysed by alanine-synthesizing transaminase: QWG60_06340.
* (S)-1-Pyrroline-5-carboxylate => L-Proline. L-Proline + NAD+ <=> (S)-1-Pyrroline-5-carboxylate + NADH + H+ (R01248, EC 1.5.1.2). Catalysed by pyrroline-5-carboxylate reductase: proC.
* O-Phospho-L-serine => L-Cysteine. O-Phospho-L-serine + Hydrogen sulfide <=> L-Cysteine + Orthophosphate (R07274, EC 2.5.1.47). Catalysed by cysteine synthase: cysK.
* L-Phenylalanine => L-Tyrosine. Tetrahydrobiopterin + L-Phenylalanine + Oxygen <=> Dihydrobiopterin + L-Tyrosine + H2O (R01795, EC 1.14.16.1). Catalysed by phenylalanine-4-hydroxylase: phhA (QWG60_07285).
* O-Acetyl-L-serine => S-Sulfo-L-cysteine. O-Acetyl-L-serine + Thiosulfate <=> S-Sulfo-L-cysteine + Acetate (R03132, EC 2.5.1.144). Catalysed by S-sulfo-L-cysteine synthase (O-acetyl-L-serine-dependent): cysM (QWG60_10485).
* L-Histidinol => L-Histidine. L-Histidinol + 2 NAD+ + H2O <=> L-Histidine + 2 NADH + 2 H+ (R01158, EC 1.1.1.23). Catalysed by histidinol dehydrogenase: hisD.
* L-Leucine <=> 4-Methyl-2-oxopentanoate. L-Leucine + 2-Oxoglutarate <=> 4-Methyl-2-oxopentanoate + L-Glutamate (R01090, EC 2.6.1.42). Catalysed by branched-chain amino acid aminotransferase: QWG60_02030.

Modules complete in this genome:
* Valine/isoleucine biosynthesis, pyruvate => valine / 2-oxobutanoate => isoleucine (M00019)
* Serine biosynthesis, glycerate-3P => serine (M00020)
* Cysteine biosynthesis, serine => cysteine (M00021)
* Shikimate pathway, phosphoenolpyruvate + erythrose-4P => chorismate (M00022)
* Tryptophan biosynthesis, chorismate => tryptophan (M00023)
* Histidine biosynthesis, PRPP => histidine (M00026)
* Ornithine biosynthesis, glutamate => ornithine (M00028)
* Ectoine biosynthesis, aspartate => ectoine (M00033)
* Citrate cycle, first carbon oxidation, oxaloacetate => 2-oxoglutarate (M00010)
* Glycolysis, core module involving three-carbon compounds (M00002)
* PRPP biosynthesis, ribose-5P => PRPP (M00005)
* Pentose phosphate pathway, non-oxidative phase, fructose-6P => ribose-5P (M00007)
* Proline biosynthesis, glutamate => proline (M00015)
* Lysine biosynthesis, succinyl-DAP pathway, aspartate => lysine (M00016)
* Threonine biosynthesis, aspartate => homoserine => threonine (M00018)
* Isoleucine biosynthesis, threonine => 2-oxobutanoate => isoleucine (M00570)
* Leucine biosynthesis, 2-oxoisovalerate => 2-oxoisocaproate (M00432)
* Arginine biosynthesis, ornithine => arginine (M00844)
